A KEGG organism pathway
Organism: Mannheimia pernigra ZY170218 (Prokaryotes > Bacteria > other Gammaproteobacteria > Mannheimia)
Derived from the reference map by orthology, which does not show that the pathway is active here.
Only part of this genome's gene assignments is listed here.

## Interactions and regulation (reference wiring, genes placed by orthology)
- Key: -> activation, -| inhibition, => induced expression, =| repressed expression, --- binding, -+- dissociation, ..> indirect effect, -/- lost interaction, ... state change.
- lpxA -> KDO2-lipid A

## Genes
- lpxA (GM695_06125): acyl-ACP--UDP-N-acetylglucosamine O-acyltransferase [K00677; EC 2.3.1.129]
- GM695_05480: LysM peptidoglycan-binding domain-containing protein [K01448; EC 3.5.1.28]
- GM695_03440: thioredoxin domain-containing protein [K03673; EC 1.8.4.15]
- GM695_06355: MMPL family transporter [K18138]

Name of this pathway: Cationic antimicrobial peptide (CAMP) resistance - Mannheimia pernigra ZY170218
KEGG pathway mann01503
Class: Human Diseases > Drug resistance: antimicrobial

Cationic antimicrobial peptides (CAMPs) play an important role in host defense against microbial infection and are key components of the innate immune response. These are found among all classes of life ranging from prokaryotes to humans. In addition to the natural peptides, thousands of synthetic variants have been produced. CAMPs weaken the integrity of the bacterial inner and outer membranes and subsequently kill bacterial cells. On the other hand, bacteria have developed a number of mechanisms against CAMPs. These resistance mechanisms include decreased affinity to CAMPs by substitution of anionic cell surface constituents with cationic molecules; biosynthesis and crosslinking of cell envelope components; external trapping mechanisms that bind or neutralize the CAMPs by direct secretion of proteins, or the release of CAMPs binding molecules from the host cell surface; membrane efflux pumps; and production of peptidases.
